One subsystem of 1121947.8 (emmamglass/ProbioticsAndWomensHealth), a genome-scale metabolic model of Helcococcus sueciensis DSM 17243: 3 reactions and 3 genes.
The model file names no subsystems; reactions are grouped by the subsystem or pathway that their identifiers have in BiGG, VMH, KEGG or MetaCyc, so a group may be only a fragment of its pathway.
The model names genes by KEGG entries, such as vmo:VMUT_0870. These are probably homologs, not this organism's own genes.

reaction | equation | compartment | EC | gene rule | PMID
2-Dehydro-3-Deoxy-D-Pentonate Glycolaldehyde-Lyase (Pyruvate-Forming) | 2-Dehydro-3-deoxy-D-xylonate ⇌ Glycolaldehyde + Pyruvate | cytosol | 4.1.2.28 | vmo:VMUT_0870 | -
L-ribulose-5-phosphate 4-epimerase | L-ribulose-5-phosphate ⇌ D-Xylulose5-phosphate | cytosol | 5.1.3.4 | abao:BEQ56_06320 | -
GALU | UTP + Glucose-1-phosphate ⇌ PPi + UDP-glucose | cytosol | 2.7.7.9 | gfe:Gferi_27015 | -

Subsystem: Pentose and glucuronate interconversions